# Metabolic pathways - Clostridium cellulovorans (part 3 of 6)
KEGG pathway ccb01100
Organism: Clostridium cellulovorans (Prokaryotes > Bacteria > Clostridia > Clostridium)
Derived from the reference map by orthology, which does not show that the pathway is active here.

## Tetrahydrofolate biosynthesis, GTP => THF (module M00126, partly present)
Step 12: Dihydrofolate <=> Tetrahydrofolate. Tetrahydrofolate + NAD+ <=> Dihydrofolate + NADH + H+ (R00936, EC 1.5.1.3). Catalysed by dihydrofolate reductase: Clocel_3888. Alternatively: Tetrahydrofolate + NADP+ <=> Dihydrofolate + NADPH + H+ (R00939, EC 1.5.1.3). Catalysed by dihydrofolate reductase: Clocel_3888.

## Reductive pentose phosphate cycle (Calvin cycle) (module M00165, partly present)
Step 1: CO2 + D-Ribulose 1,5-bisphosphate <=> 3-Phospho-D-glycerate. Reaction R00024. No gene is listed for this step.
Step 2: 3-Phospho-D-glycerate <=> 3-Phospho-D-glyceroyl phosphate. Reaction R01512 (Clocel_0720), as in step 7 of module M00001.
Step 3: 3-Phospho-D-glyceroyl phosphate <=> D-Glyceraldehyde 3-phosphate. Reaction R01061 (Clocel_0719), as in step 6 of module M00001.
Step 4: D-Glyceraldehyde 3-phosphate <=> Glycerone phosphate. Reaction R01015 (Clocel_0721), as in step 5 of module M00001.
Step 5: D-Glyceraldehyde 3-phosphate + Glycerone phosphate <=> D-Fructose 1,6-bisphosphate. Reaction R01068 (Clocel_0553), as in step 4 of module M00001.
Step 6: D-Fructose 1,6-bisphosphate <=> D-Fructose 6-phosphate. D-Fructose 1,6-bisphosphate + H2O <=> D-Fructose 6-phosphate + Orthophosphate (R00762, EC 3.1.3.11). Catalysed by fructose-1,6-bisphosphatase III: Clocel_1463.
Step 7: D-Fructose 6-phosphate + D-Glyceraldehyde 3-phosphate <=> D-Erythrose 4-phosphate + D-Xylulose 5-phosphate. Reaction R01067 (Clocel_1257, Clocel_1268, Clocel_1269), as in step 1 of module M00007.
Step 8: D-Erythrose 4-phosphate + Glycerone phosphate <=> Sedoheptulose 1,7-bisphosphate. Sedoheptulose 1,7-bisphosphate <=> Glycerone phosphate + D-Erythrose 4-phosphate (R01829, EC 4.1.2.13). Catalysed by fructose-bisphosphate aldolase, class II: Clocel_0553.
Step 9: From the product of step 7: D-Erythrose 4-phosphate + D-Fructose 6-phosphate <=> Sedoheptulose 7-phosphate + D-Glyceraldehyde 3-phosphate. Reaction R08575 (Clocel_0591, Clocel_1256), as in step 2 of module M00007.
Step 10: From the product of step 8: Sedoheptulose 1,7-bisphosphate <=> Sedoheptulose 7-phosphate. Reaction R01845. No gene is listed for this step.
Step 11: Sedoheptulose 7-phosphate + D-Glyceraldehyde 3-phosphate <=> D-Ribose 5-phosphate + D-Xylulose 5-phosphate. Reaction R01641 (Clocel_1257, Clocel_1268, Clocel_1269), as in step 3 of module M00007.
Step 12: D-Ribose 5-phosphate <=> D-Ribulose 5-phosphate. Reaction R01056 (Clocel_3062), as in step 5 of module M00007.
Step 13: From the product of step 11: D-Xylulose 5-phosphate <=> D-Ribulose 5-phosphate. Reaction R01529 (Clocel_1880), as in step 4 of module M00007.
Step 14: D-Ribulose 5-phosphate <=> D-Ribulose 1,5-bisphosphate. Reaction R01523. No gene is listed for this step.

## Deoxyribonucleotide biosynthesis, ADP/GDP/CDP/UDP => dATP/dGTP/dCTP/dUTP (module M00053, partly present)
Step 1: ADP <=> dADP. dADP + Thioredoxin disulfide + H2O <=> Thioredoxin + ADP (R02017, EC 1.17.4.1). Catalysed by ribonucleoside-diphosphate reductase alpha chain: Clocel_1597.
Step 2: dADP <=> dATP. ATP + dADP <=> ADP + dATP (R01137, EC 2.7.4.6). Catalysed by nucleoside-diphosphate kinase: Clocel_1619.
Step 3: New starting compound: GDP <=> dGDP. dGDP + Thioredoxin disulfide + H2O <=> GDP + Thioredoxin (R02019, EC 1.17.4.1). Catalysed by ribonucleoside-diphosphate reductase alpha chain: Clocel_1597.
Step 4: dGDP <=> dGTP. ATP + dGDP <=> ADP + dGTP (R01857, EC 2.7.4.6). Catalysed by nucleoside-diphosphate kinase: Clocel_1619.
Step 5: New starting compound: CDP <=> dCDP. dCDP + Thioredoxin disulfide + H2O <=> Thioredoxin + CDP (R02024, EC 1.17.4.1). Catalysed by ribonucleoside-diphosphate reductase alpha chain: Clocel_1597.
Step 6: dCDP <=> dCTP. ATP + dCDP <=> ADP + dCTP (R02326, EC 2.7.4.6). Catalysed by nucleoside-diphosphate kinase: Clocel_1619.
Step 7: New starting compound: UDP <=> dUDP. dUDP + Thioredoxin disulfide + H2O <=> Thioredoxin + UDP (R02018, EC 1.17.4.1). Catalysed by ribonucleoside-diphosphate reductase alpha chain: Clocel_1597.
Step 8: dUDP <=> dUTP. ATP + dUDP <=> ADP + dUTP (R02331, EC 2.7.4.6). Catalysed by nucleoside-diphosphate kinase: Clocel_1619.

## Pentose phosphate pathway (Pentose phosphate cycle) (module M00004, partly present)
Step 1: beta-D-Glucose 6-phosphate <=> D-Glucono-1,5-lactone 6-phosphate. Reaction R02736 or R10907. No gene is listed for this step.
Step 2: D-Glucono-1,5-lactone 6-phosphate <=> 6-Phospho-D-gluconate. D-Glucono-1,5-lactone 6-phosphate + H2O <=> 6-Phospho-D-gluconate (R02035, EC 3.1.1.31). Catalysed by 6-phosphogluconolactonase: Clocel_0474.
Step 3: 6-Phospho-D-gluconate <=> D-Ribulose 5-phosphate. Reaction R01528 or R10221. No gene is listed for this step.
Step 4: D-Ribulose 5-phosphate <=> D-Xylulose 5-phosphate. Reaction R01529 (Clocel_1880), as in step 4 of module M00007.
Step 5: From the product of step 3: D-Ribulose 5-phosphate <=> D-Ribose 5-phosphate. Reaction R01056 (Clocel_3062), as in step 5 of module M00007.
Step 6: D-Ribose 5-phosphate + D-Xylulose 5-phosphate <=> Sedoheptulose 7-phosphate + D-Glyceraldehyde 3-phosphate. Reaction R01641 (Clocel_1257, Clocel_1268, Clocel_1269), as in step 3 of module M00007.
Step 7: Sedoheptulose 7-phosphate + D-Glyceraldehyde 3-phosphate <=> D-Erythrose 4-phosphate + D-Fructose 6-phosphate. Reaction R08575 (Clocel_0591, Clocel_1256), as in step 2 of module M00007.
Step 8: D-Erythrose 4-phosphate + D-Xylulose 5-phosphate <=> D-Fructose 6-phosphate + D-Glyceraldehyde 3-phosphate. Reaction R01067 (Clocel_1257, Clocel_1268, Clocel_1269), as in step 1 of module M00007.
Step 9: D-Fructose 6-phosphate <=> alpha-D-Glucose 6-phosphate. Reaction R13199 (Clocel_1364), as in step 2 of module M00001.
Step 10: alpha-D-Glucose 6-phosphate <=> beta-D-Glucose 6-phosphate (R02739, EC 5.3.1.9). Catalysed by glucose-6-phosphate isomerase: Clocel_1364.

## Cobalamin biosynthesis, aerobic, uroporphyrinogen III => precorrin 2 => cobyrinate a,c-diamide (module M00925, partly present)
Step 1: Uroporphyrinogen III <=> Precorrin 2. Reaction R03194 (Clocel_2206), as in step 1 of module M00924.
Step 2: Precorrin 2 <=> Precorrin 3A. S-Adenosyl-L-methionine + Precorrin 2 <=> S-Adenosyl-L-homocysteine + Precorrin 3A + H+ (R03948, EC 2.1.1.130). Catalysed by precorrin-2/cobalt-factor-2 C20-methyltransferase: Clocel_2228.
Step 3: Precorrin 3A <=> Precorrin 3B. Reaction R05217. No gene is listed for this step.
Step 4: Precorrin 3B <=> Precorrin 4. S-Adenosyl-L-methionine + Precorrin 3B <=> S-Adenosyl-L-homocysteine + Precorrin 4 (R05180, EC 2.1.1.131). Catalysed by precorrin-3B C17-methyltransferase / cobalt-factor III methyltransferase: Clocel_2222.
Step 5: Precorrin 4 <=> Precorrin 5. S-Adenosyl-L-methionine + Precorrin 4 <=> S-Adenosyl-L-homocysteine + Precorrin 5 (R05181, EC 2.1.1.133). Catalysed by precorrin-4/cobalt-precorrin-4 C11-methyltransferase: Clocel_2227.
Step 6: Precorrin 5 <=> Precorrin 6X. Reaction R05219. No gene is listed for this step.
Step 7: Precorrin 6X <=> Precorrin 6Y. Precorrin 6Y + NADP+ <=> Precorrin 6X + NADPH + H+ (R05150, EC 1.3.1.54). Catalysed by precorrin-6A/cobalt-precorrin-6A reductase: Clocel_2224.
Step 8: Precorrin 6Y <=> Precorrin 8X. 2 S-Adenosyl-L-methionine + Precorrin 6Y <=> 2 S-Adenosyl-L-homocysteine + Precorrin 8X + CO2 (R05149, EC 2.1.1.132). Catalysed by precorrin-6B C5,15-methyltransferase / cobalt-precorrin-6B C5,C15-methyltransferase: Clocel_2229.
Step 9: Precorrin 8X <=> Hydrogenobyrinate (R05177, EC 5.4.99.61). Catalysed by precorrin-8X/cobalt-precorrin-8 methylmutase: Clocel_2213.
Step 10: Hydrogenobyrinate <=> Hydrogenobyrinate a,c diamide. Hydrogenobyrinate + 2 L-Glutamine + 2 ATP + 2 H2O <=> Hydrogenobyrinate a,c diamide + 2 Orthophosphate + 2 L-Glutamate + 2 ADP (R05224, EC 6.3.5.9). Catalysed by cobyrinic acid a,c-diamide synthase: Clocel_2223.
Step 11: Hydrogenobyrinate a,c diamide <=> Cob(II)yrinate a,c diamide. Reaction R05227. No gene is listed for this step.

## Thiamine biosynthesis, prokaryotes, AIR (+ DXP/tyrosine) => TMP/TPP (module M00127, partly present)
Step 1: Sulfur-carrier protein <=> Adenylyl-[sulfur-carrier protein]. Sulfur-carrier protein + ATP <=> Adenylyl-[sulfur-carrier protein] + Diphosphate (R07459, EC 2.7.7.73). Catalysed by sulfur carrier protein ThiS adenylyltransferase: Clocel_0683.
Step 2: Adenylyl-[sulfur-carrier protein] <=> Thiocarboxy-[sulfur-carrier protein]. [Enzyme]-S-sulfanylcysteine + Adenylyl-[sulfur-carrier protein] + Reduced acceptor <=> AMP + Thiocarboxy-[sulfur-carrier protein] + [Enzyme]-cysteine + Acceptor (R07461, EC 2.8.1.4). Catalysed by tRNA uracil 4-sulfurtransferase: Clocel_2478.
Step 3: New starting compound: L-Tyrosine <=> Iminoglycine. L-Tyrosine + S-Adenosyl-L-methionine + Reduced acceptor <=> Iminoglycine + 4-Cresol + 5'-Deoxyadenosine + L-Methionine + Acceptor (R10246, EC 4.1.99.19). Catalysed by 2-iminoacetate synthase: Clocel_0684, Clocel_3433.
Step 4: 1-Deoxy-D-xylulose 5-phosphate + Iminoglycine + Thiocarboxy-[sulfur-carrier protein] <=> 2-[(2R,5Z)-2-Carboxy-4-methylthiazol-5(2H)-ylidene]ethyl phosphate. 1-Deoxy-D-xylulose 5-phosphate + Iminoglycine + Thiocarboxy-[sulfur-carrier protein] <=> 2-[(2R,5Z)-2-Carboxy-4-methylthiazol-5(2H)-ylidene]ethyl phosphate + Sulfur-carrier protein + 2 H2O (R10247, EC 2.8.1.10). Catalysed by thiazole synthase: Clocel_0685.
Step 5: 2-[(2R,5Z)-2-Carboxy-4-methylthiazol-5(2H)-ylidene]ethyl phosphate <=> 2-(2-Carboxy-4-methylthiazol-5-yl)ethyl phosphate. Reaction R09977. No gene is listed for this step.
Step 6: New starting compound: Aminoimidazole ribotide <=> 4-Amino-2-methyl-5-(phosphooxymethyl)pyrimidine. Aminoimidazole ribotide + S-Adenosyl-L-methionine <=> 4-Amino-2-methyl-5-(phosphooxymethyl)pyrimidine + 5'-Deoxyadenosine + L-Methionine + Formate + CO (R03472, EC 4.1.99.17). Catalysed by phosphomethylpyrimidine synthase: Clocel_2812.
Step 7: 4-Amino-2-methyl-5-(phosphooxymethyl)pyrimidine <=> 4-Amino-5-hydroxymethyl-2-methylpyrimidine diphosphate. ATP + 4-Amino-2-methyl-5-(phosphooxymethyl)pyrimidine <=> ADP + 4-Amino-5-hydroxymethyl-2-methylpyrimidine diphosphate (R04509, EC 2.7.4.7). Catalysed by hydroxymethylpyrimidine/phosphomethylpyrimidine kinase: Clocel_3360.
Step 8: 4-Amino-5-hydroxymethyl-2-methylpyrimidine diphosphate + 2-(2-Carboxy-4-methylthiazol-5-yl)ethyl phosphate <=> Thiamin monophosphate. 4-Amino-5-hydroxymethyl-2-methylpyrimidine diphosphate + 2-(2-Carboxy-4-methylthiazol-5-yl)ethyl phosphate <=> Thiamin monophosphate + Diphosphate + CO2 (R10712, EC 2.5.1.3). Catalysed by thiamine-phosphate pyrophosphorylase: Clocel_0682.
Step 9: Thiamin monophosphate <=> Thiamin diphosphate. Reaction R00617. No gene is listed for this step.

## Heme biosynthesis, plants and bacteria, glutamate => heme (module M00121, partly present)
Step 1: L-Glutamate <=> L-Glutamyl-tRNA(Glu). tRNA(Glu) + L-Glutamate + ATP <=> L-Glutamyl-tRNA(Glu) + Diphosphate + AMP (R05578, EC 6.1.1.17). Catalysed by glutamyl-tRNA synthetase: Clocel_3415.
Step 2: L-Glutamyl-tRNA(Glu) <=> (S)-4-Amino-5-oxopentanoate. L-Glutamyl-tRNA(Glu) + NADPH + H+ <=> (S)-4-Amino-5-oxopentanoate + tRNA(Glu) + NADP+ (R04109, EC 1.2.1.70). Catalysed by glutamyl-tRNA reductase: Clocel_2209.
Step 3: (S)-4-Amino-5-oxopentanoate <=> 5-Aminolevulinate. 5-Aminolevulinate <=> (S)-4-Amino-5-oxopentanoate (R02272, EC 5.4.3.8). Catalysed by glutamate-1-semialdehyde 2,1-aminomutase: Clocel_2204.
Step 4: 5-Aminolevulinate <=> Porphobilinogen. 2 5-Aminolevulinate <=> Porphobilinogen + 2 H2O (R00036, EC 4.2.1.24). Catalysed by porphobilinogen synthase: Clocel_2205.
Step 5: Porphobilinogen <=> Hydroxymethylbilane. 4 Porphobilinogen + H2O <=> Hydroxymethylbilane + 4 Ammonia (R00084, EC 2.5.1.61). Catalysed by hydroxymethylbilane synthase: Clocel_2207.
Step 6: Hydroxymethylbilane <=> Uroporphyrinogen III. Hydroxymethylbilane <=> Uroporphyrinogen III + H2O (R03165, EC 4.2.1.75). Catalysed by uroporphyrinogen III methyltransferase / synthase: Clocel_2206.
Step 7: Uroporphyrinogen III <=> Coproporphyrinogen III. Uroporphyrinogen III <=> Coproporphyrinogen III + 4 CO2 (R03197, EC 4.1.1.37). Catalysed by uroporphyrinogen decarboxylase: Clocel_1246.
Step 8: Coproporphyrinogen III <=> Protoporphyrinogen IX. Reaction R03220 or R06895. No gene is listed for this step.
Step 9: Protoporphyrinogen IX <=> Protoporphyrin. Reaction R03222 or R09489 or R12605. No gene is listed for this step.
Step 10: Protoporphyrin <=> Heme. Reaction R00310. No gene is listed for this step.

## C5 isoprenoid biosynthesis, non-mevalonate pathway (module M00096, partly present)
Step 1: D-Glyceraldehyde 3-phosphate + Pyruvate <=> 1-Deoxy-D-xylulose 5-phosphate. Pyruvate + D-Glyceraldehyde 3-phosphate <=> 1-Deoxy-D-xylulose 5-phosphate + CO2 (R05636, EC 2.2.1.7). Catalysed by 1-deoxy-D-xylulose-5-phosphate synthase: Clocel_1937, Clocel_3398.
Step 2: 1-Deoxy-D-xylulose 5-phosphate <=> 2-C-Methyl-D-erythritol 4-phosphate. 2-C-Methyl-D-erythritol 4-phosphate + NADP+ <=> 1-Deoxy-D-xylulose 5-phosphate + NADPH + H+ (R05688, EC 1.1.1.267). Catalysed by 1-deoxy-D-xylulose-5-phosphate reductoisomerase: Clocel_1780.
Step 3: 2-C-Methyl-D-erythritol 4-phosphate <=> 4-(Cytidine 5'-diphospho)-2-C-methyl-D-erythritol. 2-C-Methyl-D-erythritol 4-phosphate + CTP <=> 4-(Cytidine 5'-diphospho)-2-C-methyl-D-erythritol + Diphosphate (R05633, EC 2.7.7.60). Catalysed by 2-C-methyl-D-erythritol 4-phosphate cytidylyltransferase: Clocel_3755.
Step 4: 4-(Cytidine 5'-diphospho)-2-C-methyl-D-erythritol <=> 2-Phospho-4-(cytidine 5'-diphospho)-2-C-methyl-D-erythritol. 4-(Cytidine 5'-diphospho)-2-C-methyl-D-erythritol + ATP <=> 2-Phospho-4-(cytidine 5'-diphospho)-2-C-methyl-D-erythritol + ADP (R05634, EC 2.7.1.148). Catalysed by 4-diphosphocytidyl-2-C-methyl-D-erythritol kinase: Clocel_3095.
Step 5: 2-Phospho-4-(cytidine 5'-diphospho)-2-C-methyl-D-erythritol <=> 2-C-Methyl-D-erythritol 2,4-cyclodiphosphate. 2-Phospho-4-(cytidine 5'-diphospho)-2-C-methyl-D-erythritol <=> 2-C-Methyl-D-erythritol 2,4-cyclodiphosphate + CMP (R05637, EC 4.6.1.12). Catalysed by 2-C-methyl-D-erythritol 2,4-cyclodiphosphate synthase: Clocel_0126.
Step 6: 2-C-Methyl-D-erythritol 2,4-cyclodiphosphate <=> 1-Hydroxy-2-methyl-2-butenyl 4-diphosphate. 2-C-Methyl-D-erythritol 2,4-cyclodiphosphate + 2 Reduced ferredoxin <=> 1-Hydroxy-2-methyl-2-butenyl 4-diphosphate + H2O + 2 Oxidized ferredoxin (R08689, EC 1.17.7.1). Catalysed by (E)-4-hydroxy-3-methylbut-2-enyl-diphosphate synthase: Clocel_1782. Alternatively: 1-Hydroxy-2-methyl-2-butenyl 4-diphosphate + H2O + Oxidized flavodoxin <=> 2-C-Methyl-D-erythritol 2,4-cyclodiphosphate + Reduced flavodoxin (R10859, EC 1.17.7.3). Catalysed by (E)-4-hydroxy-3-methylbut-2-enyl-diphosphate synthase: Clocel_1782.
Step 7: 1-Hydroxy-2-methyl-2-butenyl 4-diphosphate <=> Isopentenyl diphosphate. Reaction R05884. No gene is listed for this step.
Step 8: Isopentenyl diphosphate <=> Dimethylallyl diphosphate. Reaction R01123. No gene is listed for this step.

## Shikimate pathway, phosphoenolpyruvate + erythrose-4P => chorismate (module M00022, partly present)
Step 1: Phosphoenolpyruvate + D-Erythrose 4-phosphate <=> 2-Dehydro-3-deoxy-D-arabino-heptonate 7-phosphate. Phosphoenolpyruvate + D-Erythrose 4-phosphate + H2O <=> 2-Dehydro-3-deoxy-D-arabino-heptonate 7-phosphate + Orthophosphate (R01826, EC 2.5.1.54). Catalysed by 3-deoxy-7-phosphoheptulonate synthase: Clocel_1300; 3-deoxy-7-phosphoheptulonate synthase: Clocel_0337.
Step 2: 2-Dehydro-3-deoxy-D-arabino-heptonate 7-phosphate <=> 3-Dehydroquinate. 2-Dehydro-3-deoxy-D-arabino-heptonate 7-phosphate <=> 3-Dehydroquinate + Orthophosphate (R03083, EC 4.2.3.4). Catalysed by 3-dehydroquinate synthase: Clocel_2693.
Step 3: 3-Dehydroquinate <=> 3-Dehydroshikimate. 3-Dehydroquinate <=> 3-Dehydroshikimate + H2O (R03084, EC 4.2.1.10). Catalysed by 3-dehydroquinate dehydratase II: Clocel_0079.
Step 4: 3-Dehydroshikimate <=> Shikimate. Reaction R02413. No gene is listed for this step.
Step 5: Shikimate <=> Shikimate 3-phosphate. ATP + Shikimate <=> ADP + Shikimate 3-phosphate (R02412, EC 2.7.1.71). Catalysed by shikimate kinase: Clocel_0332.
Step 6: Shikimate 3-phosphate <=> 5-O-(1-Carboxyvinyl)-3-phosphoshikimate. Phosphoenolpyruvate + Shikimate 3-phosphate <=> Orthophosphate + 5-O-(1-Carboxyvinyl)-3-phosphoshikimate (R03460, EC 2.5.1.19). Catalysed by 3-phosphoshikimate 1-carboxyvinyltransferase: Clocel_0335, Clocel_3000.
Step 7: 5-O-(1-Carboxyvinyl)-3-phosphoshikimate <=> Chorismate. 5-O-(1-Carboxyvinyl)-3-phosphoshikimate <=> Chorismate + Orthophosphate (R01714, EC 4.2.3.5). Catalysed by chorismate synthase: Clocel_0078, Clocel_0334.

## De novo pyrimidine biosynthesis, glutamine (+ PRPP) => UMP (module M00051, partly present)
Step 1: L-Glutamine <=> Carbamoyl phosphate. 2 ATP + L-Glutamine + HCO3- + H2O <=> 2 ADP + Orthophosphate + L-Glutamate + Carbamoyl phosphate (R00575, EC 6.3.5.5). Catalysed by carbamoyl-phosphate synthase large subunit: Clocel_1563, Clocel_1964, Clocel_4043; carbamoyl-phosphate synthase small subunit: Clocel_1562, Clocel_4044.
Step 2: Carbamoyl phosphate <=> N-Carbamoyl-L-aspartate. Carbamoyl phosphate + L-Aspartate <=> Orthophosphate + N-Carbamoyl-L-aspartate (R01397, EC 2.1.3.2). Catalysed by aspartate carbamoyltransferase catalytic subunit: Clocel_1553.
Step 3: N-Carbamoyl-L-aspartate <=> (S)-Dihydroorotate. (S)-Dihydroorotate + H2O <=> N-Carbamoyl-L-aspartate (R01993, EC 3.5.2.3). Catalysed by dihydroorotase: Clocel_1554.
Step 4: (S)-Dihydroorotate <=> Orotate. (S)-Dihydroorotate + NAD+ <=> Orotate + H+ + NADH (R01869, EC 1.3.1.14). Catalysed by dihydroorotate dehydrogenase electron transfer subunit: Clocel_1556; dihydroorotate dehydrogenase (NAD+) catalytic subunit: Clocel_1557.
Step 5: Orotate + 5-Phospho-alpha-D-ribose 1-diphosphate <=> Orotidine 5'-phosphate. Orotidine 5'-phosphate + Diphosphate <=> Orotate + 5-Phospho-alpha-D-ribose 1-diphosphate (R01870, EC 2.4.2.10). Catalysed by orotate phosphoribosyltransferase: Clocel_1558.
Step 6: Orotidine 5'-phosphate <=> UMP. Orotidine 5'-phosphate <=> UMP + CO2 (R00965, EC 4.1.1.23). Catalysed by orotidine-5'-phosphate decarboxylase: Clocel_1555.

## Pimeloyl-ACP biosynthesis, BioC-BioH pathway, malonyl-ACP => pimeloyl-ACP (module M00572, partly present)
Step 1: Malonyl-[acyl-carrier protein] <=> Malonyl-[acp] methyl ester. Reaction R09543. No gene is listed for this step.
Step 2: Malonyl-[acp] methyl ester <=> 3-Ketoglutaryl-[acp] methyl ester. Malonyl-[acp] methyl ester + Malonyl-[acyl-carrier protein] <=> 3-Ketoglutaryl-[acp] methyl ester + CO2 + Acyl-carrier protein (R10115, EC 2.3.1.179). Catalysed by 3-oxoacyl-[acyl-carrier-protein] synthase II: Clocel_4139.
Step 3: 3-Ketoglutaryl-[acp] methyl ester <=> 3-Hydroxyglutaryl-[acp] methyl ester. 3-Ketoglutaryl-[acp] methyl ester + NADPH + H+ <=> 3-Hydroxyglutaryl-[acp] methyl ester + NADP+ (R10116, EC 1.1.1.100). Catalysed by 3-oxoacyl-[acyl-carrier protein] reductase: Clocel_1586, Clocel_3490, Clocel_4140.
Step 4: 3-Hydroxyglutaryl-[acp] methyl ester <=> Enoylglutaryl-[acp] methyl ester. 3-Hydroxyglutaryl-[acp] methyl ester <=> Enoylglutaryl-[acp] methyl ester + H2O (R10117, EC 4.2.1.59). Catalysed by 3-hydroxyacyl-[acyl-carrier-protein] dehydratase: Clocel_4137.
Step 5: Enoylglutaryl-[acp] methyl ester <=> Glutaryl-[acp] methyl ester. Reaction R10118. No gene is listed for this step.
Step 6: Glutaryl-[acp] methyl ester <=> 3-Ketopimeloyl-[acp] methyl ester. Glutaryl-[acp] methyl ester + Malonyl-[acyl-carrier protein] <=> 3-Ketopimeloyl-[acp] methyl ester + CO2 + Acyl-carrier protein (R10119, EC 2.3.1.179). Catalysed by 3-oxoacyl-[acyl-carrier-protein] synthase II: Clocel_4139.
Step 7: 3-Ketopimeloyl-[acp] methyl ester <=> 3-Hydroxypimeloyl-[acp] methyl ester. 3-Ketopimeloyl-[acp] methyl ester + NADPH + H+ <=> 3-Hydroxypimeloyl-[acp] methyl ester + NADP+ (R10120, EC 1.1.1.100). Catalysed by 3-oxoacyl-[acyl-carrier protein] reductase: Clocel_1586, Clocel_3490, Clocel_4140.
Step 8: 3-Hydroxypimeloyl-[acp] methyl ester <=> Enoylpimeloyl-[acp] methyl ester. 3-Hydroxypimeloyl-[acp] methyl ester <=> Enoylpimeloyl-[acp] methyl ester + H2O (R10121, EC 4.2.1.59). Catalysed by 3-hydroxyacyl-[acyl-carrier-protein] dehydratase: Clocel_4137.
Step 9: Enoylpimeloyl-[acp] methyl ester <=> Pimeloyl-[acyl-carrier protein] methyl ester. Reaction R10122. No gene is listed for this step.
Step 10: Pimeloyl-[acyl-carrier protein] methyl ester <=> Pimeloyl-[acyl-carrier protein]. Reaction R09725. No gene is listed for this step.

## Pyrimidine deoxyribonucleotide biosynthesis, UDP => dTTP (module M00938, partly present)
Step 1: UDP <=> dUDP. Reaction R02018 (Clocel_1597), as in step 7 of module M00053.
Step 2: dUDP <=> dUTP. Reaction R02331 (Clocel_1619), as in step 8 of module M00053.
Step 3: dUTP <=> dUMP. dUTP + H2O <=> dUMP + Diphosphate (R02100, EC 3.6.1.23). Catalysed by dUTP diphosphatase: Clocel_3684.
Step 4: dUMP <=> dTMP. dUMP + 5,10-Methylenetetrahydrofolate <=> Dihydrofolate + dTMP (R02101, EC 2.1.1.45). Catalysed by thymidylate synthase: Clocel_3889.
Step 5: dTMP <=> dTDP. ATP + dTMP <=> ADP + dTDP (R02094, EC 2.7.4.9). Catalysed by dTMP kinase: Clocel_0099.
Step 6: dTDP <=> dTTP. ATP + dTDP <=> ADP + dTTP (R02093, EC 2.7.4.6). Catalysed by nucleoside-diphosphate kinase: Clocel_1619.

## Reductive acetyl-CoA pathway (Wood-Ljungdahl pathway) (module M00377, partly present)
Step 1: CO2 <=> CO. CO + H2O + 2 Oxidized ferredoxin <=> CO2 + 2 Reduced ferredoxin + 2 H+ (R07157, EC 1.2.7.4). Catalysed by anaerobic carbon-monoxide dehydrogenase iron sulfur subunit: Clocel_2586; anaerobic carbon-monoxide dehydrogenase catalytic subunit: Clocel_0365, Clocel_1516, Clocel_2587, Clocel_4231.
Step 2: From the substrate of step 1: CO2 <=> Formate. Reaction R00134 or R12754. No gene is listed for this step.
Step 3: Formate + Tetrahydrofolate <=> 10-Formyltetrahydrofolate. Reaction R00943 (Clocel_3784), as in step 4 of module M00140.
Step 4: 10-Formyltetrahydrofolate <=> 5,10-Methenyltetrahydrofolate. Reaction R01655 (Clocel_1933, Clocel_2112), as in step 3 of module M00140.
Step 5: 5,10-Methenyltetrahydrofolate <=> 5,10-Methylenetetrahydrofolate. Reaction R01220 (Clocel_1933), as in step 2 of module M00140.
Step 6: 5,10-Methylenetetrahydrofolate <=> 5-Methyltetrahydrofolate. 5-Methyltetrahydrofolate + NAD+ <=> 5,10-Methylenetetrahydrofolate + NADH + H+ (R07168, EC 1.5.1.54). Catalysed by methylenetetrahydrofolate reductase (NADH): Clocel_0089; methionine synthase / methylenetetrahydrofolate reductase (NADH): Clocel_0504.
Step 7: CO + 5-Methyltetrahydrofolate => Tetrahydrofolate + Acetyl-CoA. Reaction R02289 then R08433 or R10243. No gene is listed for this step.

## Adenine ribonucleotide degradation, AMP => Urate (module M00958, partly present)
Step 1: AMP <=> IMP. Reaction R00181. No gene is listed for this step.
Step 2: IMP <=> Inosine. IMP + H2O <=> Inosine + Orthophosphate (R01126, EC 3.1.3.5). Catalysed by 5'-nucleotidase: Clocel_1636; 5'/3'-nucleotidase: Clocel_3445; 2',3'-cyclic-nucleotide 2'-phosphodiesterase / 3'-nucleotidase / 5'-nucleotidase: Clocel_2460.
Step 3: From the substrate of step 1: AMP <=> Adenosine. AMP + H2O <=> Adenosine + Orthophosphate (R00183, EC 3.1.3.5). Catalysed by 5'-nucleotidase: Clocel_1636; 5'/3'-nucleotidase: Clocel_3445; 2',3'-cyclic-nucleotide 2'-phosphodiesterase / 3'-nucleotidase / 5'-nucleotidase: Clocel_2460.
Step 4: Adenosine <=> Inosine. Adenosine + H2O <=> Inosine + Ammonia (R01560, EC 3.5.4.4). Catalysed by adenosine deaminase: Clocel_4333; purine-nucleoside/S-methyl-5'-thioadenosine phosphorylase / adenosine deaminase: Clocel_1851.
Step 5: Inosine <=> Hypoxanthine. Inosine + Orthophosphate <=> Hypoxanthine + alpha-D-Ribose 1-phosphate (R01863, EC 2.4.2.1). Catalysed by purine-nucleoside phosphorylase: Clocel_2041; purine-nucleoside phosphorylase: Clocel_0908; purine-nucleoside/S-methyl-5'-thioadenosine phosphorylase / adenosine deaminase: Clocel_1851; purine/pyrimidine-nucleoside phosphorylase: Clocel_3895.
Step 6: Hypoxanthine <=> Xanthine. Reaction R01768 or R01769. No gene is listed for this step.
Step 7: Xanthine <=> Urate. Reaction R02103 or R02107. No gene is listed for this step.

## Tyrosine biosynthesis, chorismate => HPP => tyrosine (module M00025, partly present)
Step 1: Chorismate <=> Prephenate (R01715, EC 5.4.99.5). Catalysed by chorismate mutase / prephenate dehydratase: Clocel_0333.
Step 2: Prephenate <=> 3-(4-Hydroxyphenyl)pyruvate. Prephenate + NAD+ <=> 3-(4-Hydroxyphenyl)pyruvate + CO2 + NADH + H+ (R01728, EC 1.3.1.12). Catalysed by prephenate dehydrogenase: Clocel_0336.
Step 3: 3-(4-Hydroxyphenyl)pyruvate <=> L-Tyrosine. L-Tyrosine + 2-Oxoglutarate <=> 3-(4-Hydroxyphenyl)pyruvate + L-Glutamate (R00734, EC 2.6.1.1, 2.6.1.9). Catalysed by aspartate aminotransferase: Clocel_2059, Clocel_3812; histidinol-phosphate aminotransferase: Clocel_3179; aspartate aminotransferase: Clocel_1948.

## C10-C20 isoprenoid biosynthesis, bacteria (module M00364, partly present)
Step 1: Dimethylallyl diphosphate + Isopentenyl diphosphate <=> Geranyl diphosphate. Dimethylallyl diphosphate + Isopentenyl diphosphate <=> Diphosphate + Geranyl diphosphate (R01658, EC 2.5.1.1). Catalysed by geranylgeranyl diphosphate synthase, type II: Clocel_1936.
Step 2: Geranyl diphosphate + Isopentenyl diphosphate <=> trans,trans-Farnesyl diphosphate. Geranyl diphosphate + Isopentenyl diphosphate <=> Diphosphate + trans,trans-Farnesyl diphosphate (R02003, EC 2.5.1.10). Catalysed by geranylgeranyl diphosphate synthase, type II: Clocel_1936.
Step 3: trans,trans-Farnesyl diphosphate + Isopentenyl diphosphate <=> Geranylgeranyl diphosphate. trans,trans-Farnesyl diphosphate + Isopentenyl diphosphate <=> Diphosphate + Geranylgeranyl diphosphate (R02061, EC 2.5.1.29). Catalysed by geranylgeranyl diphosphate synthase, type II: Clocel_1936.

## Polyamine biosynthesis, arginine => agmatine => putrescine => spermidine (module M00133, partly present)
Step 1: L-Arginine <=> Agmatine. L-Arginine <=> Agmatine + CO2 (R00566, EC 4.1.1.19). Catalysed by arginine decarboxylase: Clocel_2121.
Step 2: Agmatine <=> Putrescine. Reaction R01157. No gene is listed for this step.
Step 3: New starting compound: S-Adenosyl-L-methionine <=> S-Adenosylmethioninamine. S-Adenosyl-L-methionine + H+ <=> S-Adenosylmethioninamine + CO2 (R00178, EC 4.1.1.50). Catalysed by S-adenosylmethionine decarboxylase: Clocel_2137.
Step 4: S-Adenosylmethioninamine + Putrescine <=> Spermidine. S-Adenosylmethioninamine + Putrescine <=> 5'-Methylthioadenosine + Spermidine (R01920, EC 2.5.1.16). Catalysed by spermidine synthase: Clocel_2109.

## Biotin biosynthesis, pimeloyl-ACP/CoA => biotin (module M00123, partly present)
Step 1: Pimeloyl-[acyl-carrier protein] <=> 8-Amino-7-oxononanoate. Reaction R10124. No gene is listed for this step.
Step 2: New starting compound: Pimeloyl-CoA <=> 8-Amino-7-oxononanoate. Reaction R03210. No gene is listed for this step.
Step 3: 8-Amino-7-oxononanoate <=> 7,8-Diaminononanoate. S-Adenosyl-L-methionine + 8-Amino-7-oxononanoate <=> S-Adenosyl-4-methylthio-2-oxobutanoate + 7,8-Diaminononanoate (R03231, EC 2.6.1.62). Catalysed by adenosylmethionine---8-amino-7-oxononanoate aminotransferase: Clocel_0492.
Step 4: 7,8-Diaminononanoate <=> Dethiobiotin. ATP + 7,8-Diaminononanoate + CO2 <=> ADP + Orthophosphate + Dethiobiotin (R03182, EC 6.3.3.3). Catalysed by dethiobiotin synthetase: Clocel_0491.
Step 5: Dethiobiotin <=> Biotin. Dethiobiotin + Sulfur donor + 2 S-Adenosyl-L-methionine + 2 e- + 2 H+ <=> Biotin + 2 L-Methionine + 2 5'-Deoxyadenosine (R01078, EC 2.8.1.6). Catalysed by biotin synthase: Clocel_0490, Clocel_2372.

## Isoleucine biosynthesis, pyruvate => 2-oxobutanoate (module M00535, partly present)
Step 1: Pyruvate <=> (R)-2-Methylmalate. Reaction R07399. No gene is listed for this step.
Step 2: (R)-2-Methylmalate <=> 2-Methylmaleate. (R)-2-Methylmalate <=> 2-Methylmaleate + H2O (R03896, EC 4.2.1.35). Catalysed by 3-isopropylmalate/(R)-2-methylmalate dehydratase large subunit: Clocel_2602; 3-isopropylmalate/(R)-2-methylmalate dehydratase small subunit: Clocel_2601.
Step 3: 2-Methylmaleate <=> D-erythro-3-Methylmalate. 2-Methylmaleate + H2O <=> D-erythro-3-Methylmalate (R03898, EC 4.2.1.35). Catalysed by 3-isopropylmalate/(R)-2-methylmalate dehydratase large subunit: Clocel_2602; 3-isopropylmalate/(R)-2-methylmalate dehydratase small subunit: Clocel_2601.
Step 4: D-erythro-3-Methylmalate <=> 2-Oxobutanoate. 2-Oxobutanoate + CO2 + NADH + H+ <=> D-erythro-3-Methylmalate + NAD+ (R00994, EC 1.1.1.85). Catalysed by 3-isopropylmalate dehydrogenase: Clocel_1322.

## Cysteine biosynthesis, methionine => cysteine (module M00609, partly present)
Step 1: L-Methionine <=> S-Adenosyl-L-methionine. Orthophosphate + Diphosphate + S-Adenosyl-L-methionine <=> ATP + L-Methionine + H2O (R00177, EC 2.5.1.6). Catalysed by S-adenosylmethionine synthetase: Clocel_3040, Clocel_3504, Clocel_3988.
Step 2: S-Adenosyl-L-methionine <=> S-Adenosyl-L-homocysteine. Reaction R10404. No gene is listed for this step.
Step 3: S-Adenosyl-L-homocysteine <=> S-Ribosyl-L-homocysteine. S-Adenosyl-L-homocysteine + H2O <=> S-Ribosyl-L-homocysteine + Adenine (R00194, EC 3.2.2.9). Catalysed by adenosylhomocysteine nucleosidase: Clocel_1764.
Step 4: S-Ribosyl-L-homocysteine <=> L-Homocysteine. S-Ribosyl-L-homocysteine <=> (S)-4,5-Dihydroxypentane-2,3-dione + L-Homocysteine (R01291, EC 4.4.1.21). Catalysed by S-ribosylhomocysteine lyase: Clocel_3909.
Step 5: L-Homocysteine <=> L-Cystathionine. Reaction R10305. No gene is listed for this step.
Step 6: L-Cystathionine <=> L-Cysteine. Reaction R01001. No gene is listed for this step.

## Guanine ribonucleotide degradation, GMP => Urate (module M00959, partly present)
Step 1: GMP <=> Guanosine. GMP + H2O <=> Guanosine + Orthophosphate (R01227, EC 3.1.3.5). Catalysed by 5'-nucleotidase: Clocel_1636; 5'/3'-nucleotidase: Clocel_3445; 2',3'-cyclic-nucleotide 2'-phosphodiesterase / 3'-nucleotidase / 5'-nucleotidase: Clocel_2460.
Step 2: Guanosine <=> Guanine. Guanosine + Orthophosphate <=> Guanine + alpha-D-Ribose 1-phosphate (R02147, EC 2.4.2.1). Catalysed by purine-nucleoside phosphorylase: Clocel_2041; purine-nucleoside phosphorylase: Clocel_0908; purine-nucleoside/S-methyl-5'-thioadenosine phosphorylase / adenosine deaminase: Clocel_1851; purine/pyrimidine-nucleoside phosphorylase: Clocel_3895.
Step 3: Guanine <=> Xanthine. Guanine + H2O <=> Xanthine + Ammonia (R01676, EC 3.5.4.3). Catalysed by guanine deaminase: Clocel_0475.
Step 4: Xanthine <=> Urate. Reaction R02103 or R02107. No gene is listed for this step.

## Thiamine salvage pathway, HMP/HET => TMP (module M00899, partly present)
Step 1: 5-(2-Hydroxyethyl)-4-methylthiazole <=> 4-Methyl-5-(2-phosphooxyethyl)thiazole. Reaction R04448. No gene is listed for this step.
Step 2: New starting compound: 4-Amino-5-hydroxymethyl-2-methylpyrimidine <=> 4-Amino-2-methyl-5-(phosphooxymethyl)pyrimidine. ATP + 4-Amino-5-hydroxymethyl-2-methylpyrimidine <=> ADP + 4-Amino-2-methyl-5-(phosphooxymethyl)pyrimidine (R03471, EC 2.7.1.49). Catalysed by hydroxymethylpyrimidine/phosphomethylpyrimidine kinase: Clocel_3360.
